One subsystem of model_Cauris2020 (icakin/Candidas), a genome-scale metabolic model of an organism or community that the file does not name: 14 reactions and 12 genes.

reaction | equation | compartment | EC | gene rule | PMID
NAD+ + Glycine + Hydrogen sulfide <=> Nicotinamide + ADP-5-ethyl-4-methylthiazole-2-carboxylate + 3 H2O | C00283_Hydrogen sulfide + C00037_Glycine + C00003_NAD+ <-> C20784_ADP-5-ethyl-4-methylthiazole-2-carboxylate + C00080_H+ + C00153_Nicotinamide + 3 C00001 | cytoplasmic | 2.4.2.59 | - | -
ADP-5-ethyl-4-methylthiazole-2-carboxylate + H2O <=> 2-(2-Carboxy-4-methylthiazol-5-yl)ethyl phosphate + AMP | C20784_ADP-5-ethyl-4-methylthiazole-2-carboxylate + C00001 <-> C00020_AMP + C20247_2-(2-Carboxy-4-methylthiazol-5-yl)ethyl phosphate | cytoplasmic | 2.4.1.252 | - | -
Thiamin diphosphate + ADP <=> Thiamin triphosphate + AMP | C00008_ADP + C00068_Thiamin diphosphate <-> C00020_AMP + C03028_Thiamin triphosphate | cytoplasmic | 2.7.4.3 | CJI97_005581 or CJI97_001260 or CJI97_004216 or CJI97_001259 | -
H+ + 4-Amino-5-hydroxymethyl-2-methylpyrimidine diphosphate + 2-(2-Carboxy-4-methylthiazol-5-yl)ethyl phosphate => Diphosphate + CO2 + Thiamin monophosphate | C00080_H+ + C20247_2-(2-Carboxy-4-methylthiazol-5-yl)ethyl phosphate + C04752_4-Amino-5-hydroxymethyl-2-methylpyrimidine diphosphate -> C01081_Thiamin monophosphate + C00013_Diphosphate + C00011 | cytoplasmic | 2.5.1.3 | CJI97_001401 | -
4-Amino-5-hydroxymethyl-2-methylpyrimidine diphosphate + 4-Methyl-5-(2-phosphooxyethyl)thiazole <=> Diphosphate + Thiamin monophosphate | C00080_H+ + C04327_4-Methyl-5-(2-phosphooxyethyl)thiazole + C04752_4-Amino-5-hydroxymethyl-2-methylpyrimidine diphosphate <-> C01081_Thiamin monophosphate + C00013_Diphosphate | cytoplasmic | 2.5.1.3 | CJI97_001401 | -
Thiamine + Orthophosphate => Thiamin monophosphate + H2O | C01081_Thiamin monophosphate + C00001 -> C00009_Orthophosphate + C00378_Thiamine | cytoplasmic | 3.1.3.100, 3.1.3.1, 3.1.3.2 | CJI97_003691 or CJI97_004676 or CJI97_001115 or CJI97_003614 | -
ATP + Thiamine => AMP + Thiamin diphosphate | C00002_ATP + C00378_Thiamine -> C00068_Thiamin diphosphate + C00020_AMP | cytoplasmic | 2.7.6.2 | CJI97_000669 | -
Thiamine + H2O => 4-Amino-5-hydroxymethyl-2-methylpyrimidine + 5-(2-Hydroxyethyl)-4-methylthiazole + H+ | C00378_Thiamine + C00001 -> C04294_5-(2-Hydroxyethyl)-4-methylthiazole + C01279_4-Amino-5-hydroxymethyl-2-methylpyrimidine + C00080_H+ | cytoplasmic | 3.5.99.2 | - | -
ATP + 4-Amino-5-hydroxymethyl-2-methylpyrimidine <=> ADP + 4-Amino-2-methyl-5-(phosphooxymethyl)pyrimidine | C00002_ATP + C01279_4-Amino-5-hydroxymethyl-2-methylpyrimidine <-> C00008_ADP + C04556_4-Amino-2-methyl-5-(phosphooxymethyl)pyrimidine | cytoplasmic | 2.7.1.49 | CJI97_004350 | -
ATP + 4-Amino-2-methyl-5-(phosphooxymethyl)pyrimidine <=> ADP + 4-Amino-5-hydroxymethyl-2-methylpyrimidine diphosphate | C00002_ATP + C04556_4-Amino-2-methyl-5-(phosphooxymethyl)pyrimidine <-> C00008_ADP + C04752_4-Amino-5-hydroxymethyl-2-methylpyrimidine diphosphate | cytoplasmic | 2.7.4.7 | CJI97_004350 | -
Thiamin diphosphate + ADP <=> Thiamin triphosphate + AMP | C00008_ADP + C00068_Thiamin diphosphate <-> C03028_Thiamin triphosphate + C00020_AMP | mitochondria | 2.7.4.3 | CJI97_005581 or CJI97_001259 or CJI97_004216 or CJI97_001260 | -
[Enzyme]-cysteine + L-Cysteine <=> [Enzyme]-S-sulfanylcysteine + L-Alanine | C15811_[Enzyme]-cysteine + C00097_L-Cysteine <-> C00041_L-Alanine + C15812_[Enzyme]-S-sulfanylcysteine | mitochondria | 2.8.1.7 | CJI97_000231 | -
NAD+ + Glycine + Protein-cysteine --> H2O + [protein]-dehydroalanine + ADP-5-ETHYL-4-methylthiazole-2-carboxylate | C00037_Glycine + C00003_NAD+ + M8425_Protein-L-Cysteine -> C20784_ADP-5-ethyl-4-methylthiazole-2-carboxylate + C00080_H+ + C00153_Nicotinamide + M8426_protein-dehydroalanine + 3 C00001 | cytoplasmic | - | - | -
Pyridoxal phosphate + L-Histidine => 4-Amino-2-methyl-5-(phosphooxymethyl)pyrimidine | C00018_Pyridoxal phosphate + C00135_L-Histidine -> M8424_Pyrydoxal phosphate residue + C04556_4-Amino-2-methyl-5-(phosphooxymethyl)pyrimidine + M8423_Histidine residue | cytoplasmic | - | - | -

Genes: CJI97_004350, CJI97_005581, CJI97_001260, CJI97_004216, CJI97_001259, CJI97_000669, CJI97_003691, CJI97_004676, CJI97_001115, CJI97_003614, CJI97_000231, CJI97_001401

Subsystem: Thiamine metabolism